Metabolic pathways - Raphidiopsis curvata (part 2 of 6)
KEGG pathway rcs01100
Organism: Raphidiopsis curvata (Prokaryotes > Bacteria > Cyanobacteriota > Raphidiopsis)
The steps and any description are KEGG's general ones. This genome's genes are matched to them by orthology.

[PreQ1 biosynthesis, GTP => 7-Aminomethyl-7-deazaguanine (module M00988, complete in this genome)]
8) 7-Cyano-7-carbaguanine <=> 7-Aminomethyl-7-carbaguanine. 7-Aminomethyl-7-carbaguanine + 2 NADP+ <=> 7-Cyano-7-carbaguanine + 2 NADPH + 2 H+ (R07605, EC 1.7.1.13). Catalysed by 7-cyano-7-deazaguanine reductase: NIES932_07810.

[Citrate cycle, first carbon oxidation, oxaloacetate => 2-oxoglutarate (module M00010, complete in this genome)]
1) Oxaloacetate + Acetyl-CoA <=> Citrate. Citrate + CoA <=> Acetyl-CoA + H2O + Oxaloacetate (R00351, EC 2.3.3.5). Catalysed by 2-methylcitrate synthase: NIES932_03600.
2) Citrate <=> Isocitrate. Citrate <=> cis-Aconitate + H2O (R01325, EC 4.2.1.3). Catalysed by aconitate hydratase 2 / 2-methylisocitrate dehydratase: NIES932_27530. Then: Isocitrate <=> cis-Aconitate + H2O (R01900, EC 4.2.1.3). Catalysed by aconitate hydratase 2 / 2-methylisocitrate dehydratase: NIES932_27530. Alternatively: Citrate <=> Isocitrate (R01324, EC 4.2.1.3). Catalysed by aconitate hydratase 2 / 2-methylisocitrate dehydratase: NIES932_27530.
3) Isocitrate <=> 2-Oxoglutarate. Isocitrate + NADP+ <=> Oxalosuccinate + NADPH + H+ (R01899, EC 1.1.1.42). Catalysed by isocitrate dehydrogenase: NIES932_20850. Then: Oxalosuccinate <=> 2-Oxoglutarate + CO2 (R00268, EC 1.1.1.42). Catalysed by isocitrate dehydrogenase: NIES932_20850. Alternatively: Isocitrate + NADP+ <=> 2-Oxoglutarate + CO2 + NADPH + H+ (R00267, EC 1.1.1.42). Catalysed by isocitrate dehydrogenase: NIES932_20850.

[UDP-MurNAc biosynthesis, Fru-6P => UDP-MurNAc (module M00995, complete in this genome)]
1) D-Fructose 6-phosphate <=> D-Glucosamine 6-phosphate. L-Glutamine + D-Fructose 6-phosphate <=> L-Glutamate + D-Glucosamine 6-phosphate (R00768, EC 2.6.1.16). Catalysed by glutamine---fructose-6-phosphate transaminase (isomerizing): NIES932_23500.
2) D-Glucosamine 6-phosphate <=> alpha-D-Glucosamine 1-phosphate. alpha-D-Glucosamine 1-phosphate <=> D-Glucosamine 6-phosphate (R02060, EC 5.4.2.10). Catalysed by phosphoglucosamine mutase: NIES932_12670.
3) alpha-D-Glucosamine 1-phosphate <=> N-Acetyl-alpha-D-glucosamine 1-phosphate. Acetyl-CoA + alpha-D-Glucosamine 1-phosphate <=> CoA + N-Acetyl-alpha-D-glucosamine 1-phosphate (R05332, EC 2.3.1.157). Catalysed by bifunctional UDP-N-acetylglucosamine pyrophosphorylase / glucosamine-1-phosphate N-acetyltransferase: NIES932_10890.
4) N-Acetyl-alpha-D-glucosamine 1-phosphate <=> UDP-N-acetyl-alpha-D-glucosamine. UTP + N-Acetyl-alpha-D-glucosamine 1-phosphate <=> Diphosphate + UDP-N-acetyl-alpha-D-glucosamine (R00416, EC 2.7.7.23). Catalysed by bifunctional UDP-N-acetylglucosamine pyrophosphorylase / glucosamine-1-phosphate N-acetyltransferase: NIES932_10890.
5) UDP-N-acetyl-alpha-D-glucosamine <=> UDP-N-acetyl-3-(1-carboxyvinyl)-D-glucosamine. Phosphoenolpyruvate + UDP-N-acetyl-alpha-D-glucosamine <=> UDP-N-acetyl-3-(1-carboxyvinyl)-D-glucosamine + Orthophosphate (R00660, EC 2.5.1.7). Catalysed by UDP-N-acetylglucosamine 1-carboxyvinyltransferase: NIES932_16270.
6) UDP-N-acetyl-3-(1-carboxyvinyl)-D-glucosamine <=> UDP-N-acetylmuramate. UDP-N-acetylmuramate + NAD+ <=> UDP-N-acetyl-3-(1-carboxyvinyl)-D-glucosamine + NADH + H+ (R03191, EC 1.3.1.98). Catalysed by UDP-N-acetylmuramate dehydrogenase: NIES932_05360. Alternatively: UDP-N-acetylmuramate + NADP+ <=> UDP-N-acetyl-3-(1-carboxyvinyl)-D-glucosamine + NADPH + H+ (R03192, EC 1.3.1.98). Catalysed by UDP-N-acetylmuramate dehydrogenase: NIES932_05360.

[Tryptophan biosynthesis, chorismate => tryptophan (module M00023, complete in this genome)]
1) Chorismate <=> Anthranilate. Chorismate + Ammonia <=> Anthranilate + Pyruvate + H2O (R00985, EC 4.1.3.27). Catalysed by anthranilate synthase component I: NIES932_21220; anthranilate synthase component II: NIES932_17560. Alternatively: Chorismate + L-Glutamine <=> Anthranilate + Pyruvate + L-Glutamate (R00986, EC 4.1.3.27). Catalysed by anthranilate synthase component I: NIES932_21220; anthranilate synthase component II: NIES932_17560.
2) Anthranilate <=> N-(5-Phospho-D-ribosyl)anthranilate. N-(5-Phospho-D-ribosyl)anthranilate + Diphosphate <=> Anthranilate + 5-Phospho-alpha-D-ribose 1-diphosphate (R01073, EC 2.4.2.18). Catalysed by anthranilate phosphoribosyltransferase: NIES932_12060.
3) N-(5-Phospho-D-ribosyl)anthranilate <=> 1-(2-Carboxyphenylamino)-1-deoxy-D-ribulose 5-phosphate (R03509, EC 5.3.1.24). Catalysed by phosphoribosylanthranilate isomerase: NIES932_22230.
4) 1-(2-Carboxyphenylamino)-1-deoxy-D-ribulose 5-phosphate <=> Indoleglycerol phosphate. 1-(2-Carboxyphenylamino)-1-deoxy-D-ribulose 5-phosphate <=> Indoleglycerol phosphate + CO2 + H2O (R03508, EC 4.1.1.48). Catalysed by indole-3-glycerol phosphate synthase: NIES932_09010, NIES932_11920.
5) Indoleglycerol phosphate <=> L-Tryptophan. L-Serine + Indoleglycerol phosphate <=> L-Tryptophan + D-Glyceraldehyde 3-phosphate + H2O (R02722, EC 4.2.1.20). Catalysed by tryptophan synthase alpha chain: NIES932_05400; tryptophan synthase beta chain: NIES932_13700.

[Threonine biosynthesis, aspartate => homoserine => threonine (module M00018, complete in this genome)]
1) L-Aspartate <=> 4-Phospho-L-aspartate. Reaction R00480 (NIES932_00520), as in step 1 of module M00527.
2) 4-Phospho-L-aspartate <=> L-Aspartate 4-semialdehyde. Reaction R02291 (NIES932_20290), as in step 2 of module M00527.
3) L-Aspartate 4-semialdehyde <=> L-Homoserine. L-Homoserine + NAD+ <=> L-Aspartate 4-semialdehyde + NADH + H+ (R01773, EC 1.1.1.3). Catalysed by homoserine dehydrogenase: NIES932_16750. Alternatively: L-Homoserine + NADP+ <=> L-Aspartate 4-semialdehyde + NADPH + H+ (R01775, EC 1.1.1.3). Catalysed by homoserine dehydrogenase: NIES932_16750.
4) L-Homoserine <=> O-Phospho-L-homoserine. ATP + L-Homoserine <=> ADP + O-Phospho-L-homoserine (R01771, EC 2.7.1.39). Catalysed by homoserine kinase: NIES932_22470.
5) O-Phospho-L-homoserine <=> L-Threonine. O-Phospho-L-homoserine + H2O <=> L-Threonine + Orthophosphate (R01466, EC 4.2.3.1). Catalysed by threonine synthase: NIES932_27840, NIES932_30600.

[Ornithine-ammonia cycle (module M00978, complete in this genome)]
1) Ammonia <=> L-Glutamine. ATP + L-Glutamate + Ammonia <=> ADP + Orthophosphate + L-Glutamine (R00253, EC 6.3.1.2). Catalysed by glutamine synthetase: NIES932_10920.
2) L-Glutamine <=> Carbamoyl phosphate. 2 ATP + L-Glutamine + HCO3- + H2O <=> 2 ADP + Orthophosphate + L-Glutamate + Carbamoyl phosphate (R00575, EC 6.3.5.5). Catalysed by carbamoyl-phosphate synthase large subunit: carB (NIES932_11310); carbamoyl-phosphate synthase small subunit: NIES932_12080.
3) Carbamoyl phosphate <=> L-Citrulline. Carbamoyl phosphate + L-Ornithine <=> Orthophosphate + L-Citrulline (R01398, EC 2.1.3.3). Catalysed by ornithine carbamoyltransferase: NIES932_13230.
4) L-Citrulline <=> N-(L-Arginino)succinate. ATP + L-Citrulline + L-Aspartate <=> AMP + Diphosphate + N-(L-Arginino)succinate (R01954, EC 6.3.4.5). Catalysed by argininosuccinate synthase: NIES932_16560.
5) N-(L-Arginino)succinate <=> L-Arginine. N-(L-Arginino)succinate <=> Fumarate + L-Arginine (R01086, EC 4.3.2.1). Catalysed by argininosuccinate lyase: NIES932_11730.
6) L-Arginine <=> CO2 + Ammonia. L-Arginine + 2 H2O <=> L-Ornithine + CO2 + 2 Ammonia (R13308, EC 3.5.3.27). Catalysed by arginine dihydrolase / ornithine cyclodeaminase: NIES932_23560.

[Ornithine biosynthesis, glutamate => ornithine (module M00028, complete in this genome)]
1) L-Glutamate <=> N-Acetyl-L-glutamate. Acetyl-CoA + L-Glutamate <=> CoA + N-Acetyl-L-glutamate (R00259, EC 2.3.1.1). Catalysed by glutamate N-acetyltransferase / amino-acid N-acetyltransferase: NIES932_29450.
2) N-Acetyl-L-glutamate <=> N-Acetyl-L-glutamate 5-phosphate. ATP + N-Acetyl-L-glutamate <=> ADP + N-Acetyl-L-glutamate 5-phosphate (R02649, EC 2.7.2.8). Catalysed by acetylglutamate kinase: NIES932_20140.
3) N-Acetyl-L-glutamate 5-phosphate <=> N-Acetyl-L-glutamate 5-semialdehyde. N-Acetyl-L-glutamate 5-semialdehyde + Orthophosphate + NADP+ <=> N-Acetyl-L-glutamate 5-phosphate + NADPH + H+ (R03443, EC 1.2.1.38). Catalysed by N-acetyl-gamma-glutamyl-phosphate reductase: NIES932_11630.
4) N-Acetyl-L-glutamate 5-semialdehyde <=> N-Acetylornithine. N-Acetylornithine + 2-Oxoglutarate <=> N-Acetyl-L-glutamate 5-semialdehyde + L-Glutamate (R02283, EC 2.6.1.11). Catalysed by acetylornithine/N-succinyldiaminopimelate aminotransferase: NIES932_19230.
5) N-Acetylornithine <=> L-Ornithine. N-Acetylornithine + L-Glutamate <=> L-Ornithine + N-Acetyl-L-glutamate (R02282, EC 2.3.1.35). Catalysed by glutamate N-acetyltransferase / amino-acid N-acetyltransferase: NIES932_29450.

[Guanine ribonucleotide biosynthesis, IMP => GDP,GTP (module M00050, complete in this genome)]
1) IMP <=> Xanthosine 5'-phosphate. IMP + NAD+ + H2O <=> Xanthosine 5'-phosphate + NADH + H+ (R01130, EC 1.1.1.205). Catalysed by IMP dehydrogenase: NIES932_08520.
2) Xanthosine 5'-phosphate <=> GMP. ATP + Xanthosine 5'-phosphate + Ammonia <=> AMP + Diphosphate + GMP (R01230, EC 6.3.5.2). Catalysed by GMP synthase (glutamine-hydrolysing): NIES932_02100. Alternatively: ATP + Xanthosine 5'-phosphate + L-Glutamine + H2O <=> AMP + Diphosphate + GMP + L-Glutamate (R01231, EC 6.3.5.2). Catalysed by GMP synthase (glutamine-hydrolysing): NIES932_02100.
3) GMP <=> GDP. ATP + GMP <=> ADP + GDP (R00332, EC 2.7.4.8). Catalysed by guanylate kinase: NIES932_18000.
4) GDP <=> GTP. ATP + GDP <=> ADP + GTP (R00330, EC 2.7.4.6). Catalysed by nucleoside-diphosphate kinase: NIES932_30620.

[Pyrimidine ribonucleotide biosynthesis, UMP => UDP/UTP,CDP/CTP (module M00052, complete in this genome)]
1) UMP <=> UDP. ATP + UMP <=> ADP + UDP (R00158, EC 2.7.4.22). Catalysed by uridylate kinase: NIES932_22120.
2) UDP <=> UTP. ATP + UDP <=> ADP + UTP (R00156, EC 2.7.4.6). Catalysed by nucleoside-diphosphate kinase: NIES932_30620.
3) UTP <=> CTP. ATP + UTP + Ammonia <=> ADP + Orthophosphate + CTP (R00571, EC 6.3.4.2). Catalysed by CTP synthase: NIES932_02680. Alternatively: ATP + UTP + L-Glutamine + H2O <=> ADP + Orthophosphate + CTP + L-Glutamate (R00573, EC 6.3.4.2). Catalysed by CTP synthase: NIES932_02680.
4) CTP <=> CDP. ATP + CDP <=> ADP + CTP (R00570, EC 2.7.4.6). Catalysed by nucleoside-diphosphate kinase: NIES932_30620.

[Coenzyme A biosynthesis, pantothenate => CoA (module M00120, complete in this genome)]
1) Pantothenate <=> D-4'-Phosphopantothenate. ATP + Pantothenate <=> ADP + D-4'-Phosphopantothenate (R03018, EC 2.7.1.33). Catalysed by type III pantothenate kinase: NIES932_11690.
2) D-4'-Phosphopantothenate <=> (R)-4'-Phosphopantothenoyl-L-cysteine. CTP + D-4'-Phosphopantothenate + L-Cysteine <=> CMP + Diphosphate + (R)-4'-Phosphopantothenoyl-L-cysteine (R04231, EC 6.3.2.5). Catalysed by phosphopantothenoylcysteine decarboxylase / phosphopantothenate---cysteine ligase: NIES932_07150.
3) (R)-4'-Phosphopantothenoyl-L-cysteine <=> Pantetheine 4'-phosphate. (R)-4'-Phosphopantothenoyl-L-cysteine <=> Pantetheine 4'-phosphate + CO2 (R03269, EC 4.1.1.36). Catalysed by phosphopantothenoylcysteine decarboxylase / phosphopantothenate---cysteine ligase: NIES932_07150.
4) Pantetheine 4'-phosphate <=> Dephospho-CoA. ATP + Pantetheine 4'-phosphate <=> Diphosphate + Dephospho-CoA (R03035, EC 2.7.7.3). Catalysed by pantetheine-phosphate adenylyltransferase: NIES932_20640.
5) Dephospho-CoA <=> CoA. ATP + Dephospho-CoA <=> ADP + CoA (R00130, EC 2.7.1.24). Catalysed by dephospho-CoA kinase: NIES932_19470.

[Biotin biosynthesis, BioU pathway, pimeloyl-ACP/CoA => biotin (module M00950, complete in this genome)]
1) Pimeloyl-[acyl-carrier protein] <=> 8-Amino-7-oxononanoate. Pimeloyl-[acyl-carrier protein] + L-Alanine <=> 8-Amino-7-oxononanoate + Acyl-carrier protein + CO2 (R10124, EC 2.3.1.47). Catalysed by 8-amino-7-oxononanoate synthase: NIES932_23860.
2) New starting compound: Pimeloyl-CoA <=> 8-Amino-7-oxononanoate. Pimeloyl-CoA + L-Alanine <=> 8-Amino-7-oxononanoate + CoA + CO2 (R03210, EC 2.3.1.47). Catalysed by 8-amino-7-oxononanoate synthase: NIES932_23860.
3) 8-Amino-7-oxononanoate <=> 8-Amino-7-(carboxyamino)nonanoate. 8-Amino-7-oxononanoate + Protein lysine + CO2 <=> 8-Amino-7-(carboxyamino)nonanoate + [Protein]-(S)-2-amino-6-oxohexanoate (R12935, EC 2.6.1.121). Catalysed by 8-amino-7-oxononanoate carboxylating dehydrogenase: NIES932_22430.
4) 8-Amino-7-(carboxyamino)nonanoate <=> Dethiobiotin. 8-Amino-7-(carboxyamino)nonanoate + ATP <=> Dethiobiotin + ADP + Orthophosphate (R12934, EC 6.3.3.3). Catalysed by dethiobiotin synthetase: NIES932_01400.
5) Dethiobiotin <=> Biotin. Dethiobiotin + Sulfur donor + 2 S-Adenosyl-L-methionine + 2 e- + 2 H+ <=> Biotin + 2 L-Methionine + 2 5'-Deoxyadenosine (R01078, EC 2.8.1.6). Catalysed by biotin synthase: NIES932_07010.

[Adenine ribonucleotide biosynthesis, IMP => ADP,ATP (module M00049, complete in this genome)]
1) IMP <=> N6-(1,2-Dicarboxyethyl)-AMP. GTP + IMP + L-Aspartate <=> GDP + Orthophosphate + N6-(1,2-Dicarboxyethyl)-AMP (R01135, EC 6.3.4.4). Catalysed by adenylosuccinate synthase: NIES932_29780.
2) N6-(1,2-Dicarboxyethyl)-AMP <=> AMP. N6-(1,2-Dicarboxyethyl)-AMP <=> Fumarate + AMP (R01083, EC 4.3.2.2). Catalysed by adenylosuccinate lyase: NIES932_17780.
3) AMP <=> ADP. ATP + AMP <=> 2 ADP (R00127, EC 2.7.4.3). Catalysed by adenylate kinase: NIES932_09860.
4) ADP <=> ATP. ATP + NDP <=> ADP + Nucleoside triphosphate (R00331, EC 2.7.4.6). Catalysed by nucleoside-diphosphate kinase: NIES932_30620.

[Glycine cleavage system (module M00621, complete in this genome)]
1) Glycine + Lipoylprotein <=> [Protein]-S8-aminomethyldihydrolipoyllysine + CO2 (R03425, EC 1.4.4.2). Catalysed by glycine cleavage system P protein (glycine dehydrogenase): NIES932_04320.
2) [Protein]-S8-aminomethyldihydrolipoyllysine + Tetrahydrofolate <=> Dihydrolipoylprotein + 5,10-Methylenetetrahydrofolate + Ammonia (R04125, EC 2.1.2.10). Catalysed by glycine cleavage system T protein (aminomethyltransferase): NIES932_07070.
3) Dihydrolipoylprotein <=> Lipoylprotein. Dihydrolipoylprotein + NAD+ <=> Lipoylprotein + NADH + H+ (R03815, EC 1.8.1.4). Catalysed by dihydrolipoyl dehydrogenase: NIES932_09000.
4) From the substrate of step 2: Glycine + Tetrahydrofolate <=> Ammonia + 5,10-Methylenetetrahydrofolate. Glycine + Tetrahydrofolate + NAD+ <=> 5,10-Methylenetetrahydrofolate + Ammonia + CO2 + NADH + H+ (R01221, EC 1.4.1.27). Catalysed by glycine cleavage system P protein (glycine dehydrogenase): NIES932_04320; dihydrolipoyl dehydrogenase: NIES932_09000; glycine cleavage system T protein (aminomethyltransferase): NIES932_07070; glycine cleavage system H protein: NIES932_07060.

[Leucine biosynthesis, 2-oxoisovalerate => 2-oxoisocaproate (module M00432, complete in this genome)]
1) 3-Methyl-2-oxobutanoic acid + Acetyl-CoA <=> alpha-Isopropylmalate. alpha-Isopropylmalate + CoA <=> Acetyl-CoA + 3-Methyl-2-oxobutanoic acid + H2O (R01213, EC 2.3.3.13). Catalysed by 2-isopropylmalate synthase: NIES932_01220, NIES932_02260.
2) alpha-Isopropylmalate => (2R,3S)-3-Isopropylmalate. alpha-Isopropylmalate <=> 2-Isopropylmaleate + H2O (R03968, EC 4.2.1.33). Catalysed by 3-isopropylmalate/(R)-2-methylmalate dehydratase large subunit: NIES932_23460; 3-isopropylmalate/(R)-2-methylmalate dehydratase small subunit: NIES932_23470. Then: (2R,3S)-3-Isopropylmalate <=> 2-Isopropylmaleate + H2O (R04001, EC 4.2.1.33). Catalysed by 3-isopropylmalate/(R)-2-methylmalate dehydratase large subunit: NIES932_23460; 3-isopropylmalate/(R)-2-methylmalate dehydratase small subunit: NIES932_23470.
3) (2R,3S)-3-Isopropylmalate <=> 4-Methyl-2-oxopentanoate. (2R,3S)-3-Isopropylmalate + NAD+ <=> (2S)-2-Isopropyl-3-oxosuccinate + NADH + H+ (R04426, EC 1.1.1.85). Catalysed by 3-isopropylmalate dehydrogenase: NIES932_10590. Then: 4-Methyl-2-oxopentanoate + CO2 <=> (2S)-2-Isopropyl-3-oxosuccinate (R01652). Non-enzymatic.

[Fatty acid biosynthesis, initiation (module M00082, complete in this genome)]
1) Acetyl-CoA <=> Malonyl-CoA. ATP + Acetyl-CoA + HCO3- <=> ADP + Orthophosphate + Malonyl-CoA (R00742, EC 6.4.1.2). Catalysed by acetyl-CoA carboxylase, biotin carboxylase subunit: accC (NIES932_22210); acetyl-CoA carboxylase carboxyl transferase subunit alpha: NIES932_03030; acetyl-CoA carboxylase carboxyl transferase subunit beta: NIES932_10620; acetyl-CoA carboxylase biotin carboxyl carrier protein: NIES932_15990.
2) Malonyl-CoA <=> Malonyl-[acyl-carrier protein]. Malonyl-CoA + Acyl-carrier protein <=> CoA + Malonyl-[acyl-carrier protein] (R01626, EC 2.3.1.39). Catalysed by [acyl-carrier-protein] S-malonyltransferase: NIES932_17450.
3) From the substrate of step 1: Acetyl-CoA <=> Acetyl-[acyl-carrier protein]. Reaction R01624. No gene is listed for this step.
4) Acetyl-[acyl-carrier protein] + Malonyl-[acyl-carrier protein] <=> Acetoacetyl-[acp]. Reaction R04355 (NIES932_12720, NIES932_15570), as in step 1 of module M00083.
Alternative to steps 3-4: Acetyl-CoA + Malonyl-[acyl-carrier protein] <=> Acetoacetyl-[acp]. Acetyl-CoA + Malonyl-[acyl-carrier protein] <=> Acetoacetyl-[acp] + CoA + CO2 (R10707, EC 2.3.1.180). Catalysed by 3-oxoacyl-[acyl-carrier-protein] synthase III: NIES932_17440.

[Pyruvate oxidation, pyruvate => acetyl-CoA (module M00307, complete in this genome)]
1) Pyruvate + Thiamin diphosphate => 2-(alpha-Hydroxyethyl)thiamine diphosphate. Pyruvate + Thiamin diphosphate <=> 2-(alpha-Hydroxyethyl)thiamine diphosphate + CO2 (R00014, EC 1.2.4.1, 2.2.1.6). Catalysed by pyruvate dehydrogenase E1 component subunit alpha: NIES932_24030; pyruvate dehydrogenase E1 component subunit beta: NIES932_24100; acetolactate synthase I/II/III large subunit: NIES932_23400, NIES932_29850; acetolactate synthase I/III small subunit: NIES932_05920.
2) 2-(alpha-Hydroxyethyl)thiamine diphosphate + Enzyme N6-(lipoyl)lysine <=> [Dihydrolipoyllysine-residue acetyltransferase] S-acetyldihydrolipoyllysine + Thiamin diphosphate (R03270, EC 1.2.4.1). Catalysed by pyruvate dehydrogenase E1 component subunit alpha: NIES932_24030; pyruvate dehydrogenase E1 component subunit beta: NIES932_24100.
3) [Dihydrolipoyllysine-residue acetyltransferase] S-acetyldihydrolipoyllysine => Acetyl-CoA + Enzyme N6-(dihydrolipoyl)lysine. Acetyl-CoA + Enzyme N6-(dihydrolipoyl)lysine <=> CoA + [Dihydrolipoyllysine-residue acetyltransferase] S-acetyldihydrolipoyllysine (R02569, EC 2.3.1.12). Catalysed by pyruvate dehydrogenase E2 component (dihydrolipoyllysine-residue acetyltransferase): NIES932_02530.
Alternative to steps 1-3: Pyruvate <=> Acetyl-CoA. Pyruvate + CoA + NAD+ <=> Acetyl-CoA + CO2 + NADH + H+ (R00209, EC 1.2.1.104). Catalysed by pyruvate dehydrogenase E1 component subunit alpha: NIES932_24030; pyruvate dehydrogenase E1 component subunit beta: NIES932_24100; dihydrolipoyl dehydrogenase: NIES932_09000; pyruvate dehydrogenase E2 component (dihydrolipoyllysine-residue acetyltransferase): NIES932_02530. Alternatively: 2 Reduced ferredoxin + Acetyl-CoA + CO2 + 2 H+ <=> 2 Oxidized ferredoxin + Pyruvate + CoA (R01196, EC 1.2.7.1). Catalysed by pyruvate-ferredoxin/flavodoxin oxidoreductase: nifJ (NIES932_23900). Alternatively: Pyruvate + CoA + Oxidized flavodoxin <=> Acetyl-CoA + CO2 + Reduced flavodoxin (R10866, EC 1.2.8.1). Catalysed by pyruvate-ferredoxin/flavodoxin oxidoreductase: nifJ.
4) Enzyme N6-(dihydrolipoyl)lysine <=> Enzyme N6-(lipoyl)lysine. Enzyme N6-(dihydrolipoyl)lysine + NAD+ <=> Enzyme N6-(lipoyl)lysine + NADH + H+ (R07618, EC 1.8.1.4). Catalysed by dihydrolipoyl dehydrogenase: NIES932_09000.

[dTDP-L-Rha biosynthesis, Glc-1P => dTDP-L-Rha (module M00793, complete in this genome)]
1) D-Glucose 1-phosphate <=> dTDP-glucose. dTTP + D-Glucose 1-phosphate <=> Diphosphate + dTDP-glucose (R02328, EC 2.7.7.24). Catalysed by glucose-1-phosphate thymidylyltransferase: rfbA (NIES932_16950).
2) dTDP-glucose <=> dTDP-4-oxo-6-deoxy-D-glucose. dTDP-glucose <=> dTDP-4-oxo-6-deoxy-D-glucose + H2O (R06513, EC 4.2.1.46). Catalysed by dTDP-glucose 4,6-dehydratase: NIES932_16940, rfbB (NIES932_28070).
3) dTDP-4-oxo-6-deoxy-D-glucose <=> dTDP-4-dehydro-beta-L-rhamnose (R06514, EC 5.1.3.13). Catalysed by dTDP-4-dehydrorhamnose 3,5-epimerase: NIES932_14240, NIES932_16960, NIES932_28580.
4) dTDP-4-dehydro-beta-L-rhamnose <=> dTDP-L-rhamnose. dTDP-L-rhamnose + NADP+ <=> dTDP-4-dehydro-beta-L-rhamnose + NADPH + H+ (R02777, EC 1.1.1.133). Catalysed by dTDP-4-dehydrorhamnose reductase: NIES932_16970.

[Zeaxanthin biosynthesis, lycopene => beta-carotene => zeaxanthin (module M01045, complete in this genome)]
1) Lycopene <=> gamma-Carotene (R05341, EC 5.5.1.19). Catalysed by lycopene cyclase CruA: NIES932_09420; lycopene cyclase CruP: NIES932_12520.
2) gamma-Carotene <=> beta-Carotene (R03824, EC 5.5.1.19). Catalysed by lycopene cyclase CruA: NIES932_09420; lycopene cyclase CruP: NIES932_12520.
3) beta-Carotene => beta-Cryptoxanthin. beta-Carotene + 2 Reduced ferredoxin + H+ + Oxygen <=> beta-Cryptoxanthin + 2 Oxidized ferredoxin + H2O (R07558, EC 1.14.13.-). Catalysed by beta-carotene hydroxylase: NIES932_23610.
4) beta-Cryptoxanthin => Zeaxanthin. beta-Cryptoxanthin + 2 Reduced ferredoxin + H+ + Oxygen <=> Zeaxanthin + 2 Oxidized ferredoxin + H2O (R07559, EC 1.14.13.-). Catalysed by beta-carotene hydroxylase: NIES932_23610.

[C10-C20 isoprenoid biosynthesis, bacteria (module M00364, complete in this genome)]
1) Dimethylallyl diphosphate + Isopentenyl diphosphate <=> Geranyl diphosphate. Dimethylallyl diphosphate + Isopentenyl diphosphate <=> Diphosphate + Geranyl diphosphate (R01658, EC 2.5.1.1). Catalysed by geranylgeranyl diphosphate synthase, type II: NIES932_06720.
2) Geranyl diphosphate + Isopentenyl diphosphate <=> trans,trans-Farnesyl diphosphate. Geranyl diphosphate + Isopentenyl diphosphate <=> Diphosphate + trans,trans-Farnesyl diphosphate (R02003, EC 2.5.1.10). Catalysed by geranylgeranyl diphosphate synthase, type II: NIES932_06720.
3) trans,trans-Farnesyl diphosphate + Isopentenyl diphosphate <=> Geranylgeranyl diphosphate. trans,trans-Farnesyl diphosphate + Isopentenyl diphosphate <=> Diphosphate + Geranylgeranyl diphosphate (R02061, EC 2.5.1.29). Catalysed by geranylgeranyl diphosphate synthase, type II: NIES932_06720.

[Proline biosynthesis, glutamate => proline (module M00015, complete in this genome)]
1) L-Glutamate <=> L-Glutamyl 5-phosphate. ATP + L-Glutamate <=> ADP + L-Glutamyl 5-phosphate (R00239, EC 2.7.2.11). Catalysed by glutamate 5-kinase: NIES932_01790.
2) L-Glutamyl 5-phosphate <=> L-Glutamate 5-semialdehyde. L-Glutamate 5-semialdehyde + Orthophosphate + NADP+ <=> L-Glutamyl 5-phosphate + NADPH + H+ (R03313, EC 1.2.1.41). Catalysed by glutamate-5-semialdehyde dehydrogenase: NIES932_04330, NIES932_13530.
3) L-Glutamate 5-semialdehyde <=> (S)-1-Pyrroline-5-carboxylate. L-Glutamate 5-semialdehyde <=> (S)-1-Pyrroline-5-carboxylate + H2O (R03314). Non-enzymatic.
4) (S)-1-Pyrroline-5-carboxylate <=> L-Proline. L-Proline + NADP+ <=> (S)-1-Pyrroline-5-carboxylate + NADPH + H+ (R01251, EC 1.5.1.2). Catalysed by pyrroline-5-carboxylate reductase: NIES932_05230.

[Glycogen biosynthesis, glucose-1P => glycogen/starch (module M00854, complete in this genome)]
1) D-Glucose 1-phosphate <=> UDP-glucose. Reaction R00289. No gene is listed for this step.
2) UDP-glucose <=> Amylose. Reaction R00292. No gene is listed for this step.
3) From the substrate of step 1: D-Glucose 1-phosphate <=> ADP-glucose. ATP + D-Glucose 1-phosphate <=> Diphosphate + ADP-glucose (R00948, EC 2.7.7.27). Catalysed by glucose-1-phosphate adenylyltransferase: NIES932_06460.
4) ADP-glucose <=> Amylose. ADP-glucose + Amylose <=> ADP + Amylose (R02421, EC 2.4.1.21). Catalysed by starch synthase: glgA (NIES932_12580), NIES932_18710.
5) Amylose <=> Starch (R02110, EC 2.4.1.18). Catalysed by 1,4-alpha-glucan branching enzyme: NIES932_14700; 1,4-alpha-glucan branching enzyme: NIES932_16250.

[GDP-Man biosynthesis, Fru-6P => GDP-Man (module M01000, complete in this genome)]
1) D-Fructose 6-phosphate <=> D-Mannose 6-phosphate. D-Mannose 6-phosphate <=> D-Fructose 6-phosphate (R00772, EC 5.3.1.8). Catalysed by mannose-6-phosphate isomerase: NIES932_17900.
2) D-Mannose 6-phosphate <=> D-Mannose 1-phosphate (R01818, EC 5.4.2.8). Catalysed by mannose-1-phosphate guanylyltransferase / phosphomannomutase: NIES932_23060.
3) D-Mannose 1-phosphate <=> GDP-mannose. GTP + D-Mannose 1-phosphate <=> Diphosphate + GDP-mannose (R00885, EC 2.7.7.13). Catalysed by mannose-1-phosphate guanylyltransferase: NIES932_20080, NIES932_28310; mannose-1-phosphate guanylyltransferase: NIES932_18530; mannose-1-phosphate guanylyltransferase / phosphomannomutase: NIES932_23060.

[Cysteine biosynthesis, serine => cysteine (module M00021, complete in this genome)]
1) L-Serine <=> O-Acetyl-L-serine. L-Serine + Acetyl-CoA <=> O-Acetyl-L-serine + CoA (R00586, EC 2.3.1.30). Catalysed by serine O-acetyltransferase: NIES932_24610.
2) O-Acetyl-L-serine + Hydrogen sulfide <=> L-Cysteine. O-Acetyl-L-serine + Hydrogen sulfide <=> L-Cysteine + Acetate (R00897, EC 2.5.1.47). Catalysed by cysteine synthase: NIES932_02580.

[Assimilatory nitrate reduction, nitrate => ammonia (module M00531, complete in this genome)]
1) Nitrate <=> Nitrite. Nitrite + H2O + 2 Oxidized ferredoxin <=> Nitrate + 2 Reduced ferredoxin (R00791, EC 1.7.7.2). Catalysed by ferredoxin-nitrate reductase: NIES932_21060.
2) Nitrite <=> Ammonia. Ammonia + 2 H2O + 6 Oxidized ferredoxin <=> Nitrite + 6 Reduced ferredoxin + 6 H+ (R00790, EC 1.7.7.1). Catalysed by ferredoxin-nitrite reductase: NIES932_01150, nirA (NIES932_21010).

[Lipoic acid biosynthesis, plants and bacteria, octanoyl-ACP => dihydrolipoyl-E2/H (module M00881, complete in this genome)]
1) Octanoyl-[acp] <=> [Lipoyl-carrier protein E2]-N6-octanoyl-L-lysine. Reaction R12427. No gene is listed for this step.
2) [Lipoyl-carrier protein E2]-N6-octanoyl-L-lysine <=> Enzyme N6-(dihydrolipoyl)lysine. [Lipoyl-carrier protein E2]-N6-octanoyl-L-lysine + [Fe-S] cluster scaffold protein carrying a [4Fe-4S]2+ cluster + 2 S-Adenosyl-L-methionine + 2 Reduced [2Fe-2S] ferredoxin + 8 H+ <=> Enzyme N6-(dihydrolipoyl)lysine + [Fe-S] cluster scaffold protein + 2 Hydrogen sulfide + 4 Fe2+ + 2 L-Methionine + 2 5'-Deoxyadenosine + 2 Oxidized [2Fe-2S] ferredoxin (R12423, EC 2.8.1.8). Catalysed by lipoyl synthase: NIES932_03660, NIES932_23750.
3) From the substrate of step 1: Octanoyl-[acp] <=> [Glycine cleavage system H]-N6-octanoyl-L-lysine. Reaction R12428. No gene is listed for this step.
4) [Glycine cleavage system H]-N6-octanoyl-L-lysine <=> Dihydrolipoylprotein. [Glycine cleavage system H]-N6-octanoyl-L-lysine + [Fe-S] cluster scaffold protein carrying a [4Fe-4S]2+ cluster + 2 S-Adenosyl-L-methionine + 2 Reduced [2Fe-2S] ferredoxin + 8 H+ <=> Dihydrolipoylprotein + [Fe-S] cluster scaffold protein + 2 Hydrogen sulfide + 4 Fe2+ + 2 L-Methionine + 2 5'-Deoxyadenosine + 2 Oxidized [2Fe-2S] ferredoxin (R12424, EC 2.8.1.8). Catalysed by lipoyl synthase: NIES932_03660, NIES932_23750.

[Proline degradation, proline => glutamate (module M00970, complete in this genome)]
1) L-Proline <=> (S)-1-Pyrroline-5-carboxylate. L-Proline + Quinone <=> (S)-1-Pyrroline-5-carboxylate + Hydroquinone (R01253, EC 1.5.5.2). Catalysed by RHH-type transcriptional regulator, proline utilization regulon repressor / proline dehydrogenase / delta 1-pyrroline-5-carboxylate dehydrogenase: NIES932_01950.
2) (S)-1-Pyrroline-5-carboxylate <=> L-Glutamate 5-semialdehyde. L-Glutamate 5-semialdehyde <=> (S)-1-Pyrroline-5-carboxylate + H2O (R03314). Non-enzymatic.
3) L-Glutamate 5-semialdehyde <=> L-Glutamate. L-Glutamate 5-semialdehyde + NADP+ + H2O <=> L-Glutamate + NADPH + H+ (R13148, EC 1.2.1.88). Catalysed by RHH-type transcriptional regulator, proline utilization regulon repressor / proline dehydrogenase / delta 1-pyrroline-5-carboxylate dehydrogenase: NIES932_01950.

[GDP-L-Fuc biosynthesis, GDP-Man => GDP-L-Fuc (module M01016, complete in this genome)]
1) GDP-mannose <=> GDP-4-dehydro-6-deoxy-D-mannose. GDP-mannose <=> GDP-4-dehydro-6-deoxy-D-mannose + H2O (R00888, EC 4.2.1.47). Catalysed by GDPmannose 4,6-dehydratase: NIES932_20930.
2) GDP-4-dehydro-6-deoxy-D-mannose <=> GDP-L-fucose. GDP-L-fucose + NADP+ <=> GDP-4-dehydro-6-deoxy-D-mannose + NADPH + H+ (R05692, EC 1.1.1.271). Catalysed by GDP-L-fucose synthase: NIES932_20920.

[UDP-GlcA/GalA biosynthesis, UDP-Glc => UDP-GlcA => UDP-GalA (module M00999, complete in this genome)]
1) UDP-glucose <=> UDP-glucuronate. UDP-glucose + H2O + 2 NAD+ <=> UDP-glucuronate + 2 NADH + 2 H+ (R00286, EC 1.1.1.22). Catalysed by UDPglucose 6-dehydrogenase: NIES932_10460.
2) UDP-glucuronate <=> UDP-D-galacturonate (R01385, EC 5.1.3.6). Catalysed by UDP-glucuronate 4-epimerase: NIES932_10690.

[UDP-ManNAcA biosynthesis, UDP-GlcNAc => UDP-ManNAcA (module M01014, complete in this genome)]
1) UDP-N-acetyl-alpha-D-glucosamine <=> UDP-N-acetyl-D-mannosamine (R00420, EC 5.1.3.14). Catalysed by UDP-N-acetylglucosamine 2-epimerase (non-hydrolysing): NIES932_02880.
2) UDP-N-acetyl-D-mannosamine <=> UDP-N-acetyl-D-mannosaminouronate. UDP-N-acetyl-D-mannosamine + 2 NAD+ + H2O <=> UDP-N-acetyl-D-mannosaminouronate + 2 NADH + 2 H+ (R03317, EC 1.1.1.336). Catalysed by UDP-N-acetyl-D-mannosaminuronic acid dehydrogenase: wecC (NIES932_28700).

[Cobalamin biosynthesis, anaerobic, uroporphyrinogen III => sirohydrochlorin => cobyrinate a,c-diamide (module M00924, partly present)]
1) Uroporphyrinogen III <=> Precorrin 2. 2 S-Adenosyl-L-methionine + Uroporphyrinogen III <=> 2 S-Adenosyl-L-homocysteine + Precorrin 2 (R03194, EC 2.1.1.107). Catalysed by uroporphyrin-III C-methyltransferase: NIES932_18960, NIES932_21790; uroporphyrinogen III methyltransferase / synthase: NIES932_21780.
2) Precorrin 2 <=> Sirohydrochlorin. Reaction R03947. No gene is listed for this step.
3) Sirohydrochlorin <=> Cobalt-sirohydrochlorin. Sirohydrochlorin + Cobalt ion <=> Cobalt-sirohydrochlorin + 2 H+ (R05807, EC 4.99.1.3). Catalysed by sirohydrochlorin cobaltochelatase: NIES932_18950.
4) Cobalt-sirohydrochlorin <=> Cobalt-factor III. Cobalt-sirohydrochlorin + S-Adenosyl-L-methionine <=> Cobalt-factor III + S-Adenosyl-L-homocysteine (R05808, EC 2.1.1.151). Catalysed by precorrin-2/cobalt-factor-2 C20-methyltransferase: NIES932_01170.
5) Cobalt-factor III <=> Cobalt-precorrin 4. S-Adenosyl-L-methionine + Cobalt-factor III + Reduced acceptor <=> S-Adenosyl-L-homocysteine + Cobalt-precorrin 4 + Acceptor (R11580, EC 2.1.1.272). Catalysed by cobalt-precorrin 5A hydrolase / cobalt-factor III methyltransferase / precorrin-3B C17-methyltransferase: NIES932_01180.
6) Cobalt-precorrin 4 <=> Cobalt-precorrin 5A. Cobalt-precorrin 4 + S-Adenosyl-L-methionine <=> Cobalt-precorrin 5A + S-Adenosyl-L-homocysteine (R05810, EC 2.1.1.271). Catalysed by precorrin-4/cobalt-precorrin-4 C11-methyltransferase: NIES932_20620.
7) Cobalt-precorrin 5A <=> Cobalt-precorrin 5B. Cobalt-precorrin 5A + H2O <=> Cobalt-precorrin 5B + Acetaldehyde (R07772, EC 3.7.1.12). Catalysed by cobalt-precorrin 5A hydrolase / cobalt-factor III methyltransferase / precorrin-3B C17-methyltransferase: NIES932_01180.
8) Cobalt-precorrin 5B <=> Cobalt-precorrin 6. Cobalt-precorrin 5B + S-Adenosyl-L-methionine <=> Cobalt-precorrin 6 + S-Adenosyl-L-homocysteine (R07773, EC 2.1.1.195). Catalysed by cobalt-precorrin-5B (C1)-methyltransferase: NIES932_02110.
9) Cobalt-precorrin 6 <=> Cobalt-dihydro-precorrin 6. Cobalt-precorrin 6 + NADH + H+ <=> Cobalt-dihydro-precorrin 6 + NAD+ (R05812, EC 1.3.1.106). Catalysed by precorrin-6A/cobalt-precorrin-6A reductase: NIES932_23370.
10) Cobalt-dihydro-precorrin 6 <=> Cobalt-precorrin 7. Cobalt-dihydro-precorrin 6 + S-Adenosyl-L-methionine <=> Cobalt-precorrin 7 + S-Adenosyl-L-homocysteine + CO2 (R07774, EC 2.1.1.196). Catalysed by precorrin-6B C5,15-methyltransferase / cobalt-precorrin-6B C5,C15-methyltransferase: NIES932_11800; cobalt-precorrin-6B (C15)-methyltransferase: NIES932_05110.
11) Cobalt-precorrin 7 <=> Cobalt-precorrin 8. Cobalt-precorrin 7 + S-Adenosyl-L-methionine <=> Cobalt-precorrin 8 + S-Adenosyl-L-homocysteine (R07775, EC 2.1.1.289). Catalysed by precorrin-6B C5,15-methyltransferase / cobalt-precorrin-6B C5,C15-methyltransferase: NIES932_11800.
12) Cobalt-precorrin 8 <=> Cobyrinate (R05814, EC 5.4.99.60). Catalysed by precorrin-8X/cobalt-precorrin-8 methylmutase: NIES932_01160.
13) Cobyrinate <=> Cob(II)yrinate a,c diamide. Cobyrinate + 2 L-Glutamine + 2 ATP + 2 H2O <=> Cob(II)yrinate a,c diamide + 2 L-Glutamate + 2 ADP + 2 Orthophosphate (R05815, EC 6.3.5.11). Catalysed by cobyrinic acid a,c-diamide synthase: NIES932_03620.

[Tetrahydrofolate biosynthesis, GTP => THF (module M00126, partly present)]
1) GTP <=> Formamidopyrimidine nucleoside triphosphate. Reaction R00428 (NIES932_03010), as in step 1 of module M00988.
2) Formamidopyrimidine nucleoside triphosphate <=> 2,5-Diaminopyrimidine nucleoside triphosphate. Reaction R05046 (NIES932_03010), as in step 2 of module M00988.
3) 2,5-Diaminopyrimidine nucleoside triphosphate <=> 2,5-Diamino-6-(5'-triphosphoryl-3',4'-trihydroxy-2'-oxopentyl)-amino-4-oxopyrimidine. Reaction R05048 (NIES932_03010), as in step 3 of module M00988.
4) 2,5-Diamino-6-(5'-triphosphoryl-3',4'-trihydroxy-2'-oxopentyl)-amino-4-oxopyrimidine <=> 7,8-Dihydroneopterin 3'-triphosphate. Reaction R04639 (NIES932_03010), as in step 4 of module M00988.
5) 7,8-Dihydroneopterin 3'-triphosphate <=> Dihydroneopterin phosphate. Reaction R04638. No gene is listed for this step.
6) Dihydroneopterin phosphate <=> 7,8-Dihydroneopterin. Reaction R04621. No gene is listed for this step.
7) 7,8-Dihydroneopterin <=> 6-(Hydroxymethyl)-7,8-dihydropterin. 7,8-Dihydroneopterin <=> Glycolaldehyde + 6-(Hydroxymethyl)-7,8-dihydropterin (R03504, EC 4.1.2.25). Catalysed by 7,8-dihydroneopterin aldolase/epimerase/oxygenase: NIES932_22490.
